Lactobacillus rhamnosus strain 214_LRHA (Tjmoutinho/Lactobacillus): genome-scale metabolic model of Lacticaseibacillus rhamnosus
File 47715.102.xml in the GitHub repository Tjmoutinho/Lactobacillus.

The model has 1122 reactions, 1172 metabolites and 628 genes. Metabolites by compartment: cytosol 1067, extracellular 105.
The model file names no subsystems; reactions are grouped by the subsystem or pathway that their identifiers have in BiGG, VMH, KEGG or MetaCyc, so a group may be only a fragment of its pathway.

Subsystems (reactions, genes):
- Reactions with no subsystem: 299, 223
- Transport: 111, 116
- Exchange and demand reactions: 106, 0
- Purine metabolism: 52, 39
- Pyrimidine metabolism: 45, 39
- Glycolysis / Gluconeogenesis: 23, 31
- Glycine, serine and threonine metabolism: 20, 21
- Pentose phosphate pathway: 18, 22
- Galactose metabolism: 17, 31
- Pentose and glucuronate interconversions: 16, 17
- Histidine metabolism: 15, 17
- Amino sugar and nucleotide sugar metabolism: 15, 18
- Porphyrin and chlorophyll metabolism: 14, 3
- Starch and sucrose metabolism: 12, 13
- Arginine and proline metabolism: 12, 8
- Alanine, aspartate and glutamate metabolism: 12, 13
- Fatty acid biosynthesis: 12, 5
- One carbon pool by folate: 11, 7
- Fructose and mannose metabolism: 11, 22
- Pantothenate and CoA biosynthesis: 10, 6
- Glycerophospholipid metabolism: 10, 9
- Pyruvate metabolism: 10, 19
- Nicotinate and nicotinamide metabolism: 10, 9
- Terpenoid backbone biosynthesis: 9, 10
- Cysteine and methionine metabolism: 9, 12
- Streptomycin biosynthesis: 8, 8
- Lysine biosynthesis: 8, 6
- Propanoate metabolism: 8, 12
- Glyoxylate and dicarboxylate metabolism: 8, 8
- Peptidoglycan biosynthesis: 7, 5
- Thiamine metabolism: 7, 8
- Naphthalene degradation: 7, 3
- Ubiquinone and other terpenoid-quinone biosynthesis: 7, 6
- Primary bile acid biosynthesis: 6, 2
- Vitamin B6 metabolism: 6, 4
- Phenylalanine, tyrosine and tryptophan biosynthesis: 6, 7
- Fatty acid elongation: 6, 1
- Inositol phosphate metabolism: 6, 7
- Anthocyanin biosynthesis: 6, 1
- Glutathione metabolism: 5, 6
- Sphingolipid metabolism: 4, 3
- Atrazine degradation: 4, 2
- Retinol metabolism: 4, 4
- Valine, leucine and isoleucine degradation: 4, 2
- Folate biosynthesis: 4, 2
- Tryptophan metabolism: 4, 3
- Methane metabolism: 3, 10
- Phenylalanine metabolism: 3, 6
- Citrate cycle (TCA cycle): 3, 2
- Glycerolipid metabolism: 3, 5
- Ascorbate and aldarate metabolism: 3, 4
- Taurine and hypotaurine metabolism: 3, 5
- Geraniol degradation: 3, 1
- Riboflavin metabolism: 3, 2
- Carbon fixation in photosynthetic organisms: 3, 8
- Chloroalkane and chloroalkene degradation: 3, 3
- Drug metabolism - cytochrome P450: 3, 2
- Butanoate metabolism: 3, 3
- D-Glutamine and D-glutamate metabolism: 3, 3
- Limonene and pinene degradation: 2, 1
- glycerol-3-phosphate to cytochrome bo oxidase electron transfer: 2, 1
- beta-Alanine metabolism: 2, 3
- Fatty Acid Degradation: 2, 3
- Steroid biosynthesis: 2, 1
- Arachidonic acid metabolism: 2, 1
- Ether lipid metabolism: 2, 1
- Polycyclic aromatic hydrocarbon degradation: 2, 1
- Lysine degradation: 2, 1
- D-Alanine metabolism: 2, 2
- Carotenoid biosynthesis: 2, 2
- Glycosphingolipid biosynthesis - ganglio series: 2, 2
- Benzoate degradation: 2, 2
- long-chain fatty acid activation: 2, 1
- Drug metabolism - other enzymes: 2, 2
- C5-Branched dibasic acid metabolism: 2, 2
- Tyrosine metabolism: 2, 4
- superpathway of chorismate metabolism: 2, 0
- glycine betaine biosynthesis IV (from glycine): 2, 0
- S-adenosyl-L-methionine cycle I: 1, 1
- superpathway of purines degradation in plants: 1, 1
- (aminomethyl)phosphonate degradation: 1, 1
- Phosphonate and phosphinate metabolism: 1, 1
- pyruvate fermentation to opines: 1, 1
- fructan biosynthesis: 1, 2
- glycerol degradation I: 1, 2
- citrate lyase activation: 1, 1
- Clavulanic acid biosynthesis: 1, 1
- Aminobenzoate degradation: 1, 1
- Synthesis and degradation of ketone bodies: 1, 1
- Lipoic acid metabolism: 1, 1
- succinoglycan biosynthesis: 1, 2
- Selenocompound metabolism: 1, 2
- Flavone and flavonol biosynthesis: 1, 1
- rubber biosynthesis: 1, 1
- Nitrogen metabolism: 1, 1
- sophoraflavanone G biosynthesis: 1, 1
- glycerol degradation V: 1, 3
- heterolactic fermentation: 1, 2
- ATP biosynthesis: 1, 5
- Lipopolysaccharide biosynthesis: 1, 1
- superpathway of methylglyoxal degradation: 1, 2
- aerobic respiration I (cytochrome c): 1, 1
- dibenzothiophene desulfurization: 1, 2
- lactose degradation II: 1, 1
- Cyanoamino acid metabolism: 1, 1
- ophiobolin F biosynthesis: 1, 3
- Metabolism of xenobiotics by cytochrome P450: 1, 2
- vicianin bioactivation: 1, 2
- L-lysine biosynthesis V: 1, 1
- superpathway of cytosolic glycolysis (plants), pyruvate dehydrogenase and TCA cycle: 1, 1
- Styrene degradation: 1, 1
- sedoheptulose bisphosphate bypass: 1, 2
- pentose phosphate pathway (oxidative branch) I: 1, 1
- 2'-deoxymugineic acid phytosiderophore biosynthesis: 1, 1
- superpathway of pentose and pentitol degradation: 1, 1
- poly(ribitol phosphate) wall teichoic acid biosynthesis I (B. subtilis): 1, 0
- L-leucine degradation I: 1, 0
- L-isoleucine degradation I: 1, 0
- enterobacterial common antigen biosynthesis: 1, 0

Biomass reaction GramPositiveBiomass auto biomass: 41.2914 ATP + 0.00793966 NAD + 0.00793966 NADP + 0.00793966 CoA + 0.00793966 FAD + 0.00793966 Pyridoxal phosphate + 0.00793966 S-Adenosyl-L-methionine + 0.261005 L-Glutamate + 0.00793966 Heme + 0.00793966 Mn2+ + 0.409331 Glycine + 0.00793966 Zn2+ + 0.267561 L-Alanine + 0.0424026 GTP + 0.323695 L-Lysine + 0.148326 L-Aspartate + 0.00793966 GSH + 0.00793966 Sulfate + 0.193398 L-Arginine + 0.0261242 CTP + 0.261005 L-Glutamine + 0.216753 L-Serine + 0.00793966 TPP + 0.00793966 Cu2+ + 0.113498 L-Methionine + 0.0282247 UTP + 0.00793966 Ca2+ + 0.0544956 L-Tryptophan + 0.176189 L-Phenylalanine + 41.257 H+ + 0.11104 L-Tyrosine + 0.056954 L-Cysteine + 0.00793966 Tetrahydrofolate + 0.00793966 Cl- + 0.34746 L-Leucine + 0.0143482 dATP + 0.00793966 Putrescine + 0.0819482 L-Histidine + 0.161028 L-Proline + 0.148326 L-Asparagine + 0.00793966 Co2+ + 0.307716 L-Valine + 0.186842 L-Threonine + 0.00793966 Calomide + 0.00793966 10-Formyltetrahydrofolate + 0.00793966 K+ + 0.00793966 Riboflavin + 0.0125261 dGTP + 0.00793966 Mg + 0.00793966 Spermidine + 0.270429 L-Isoleucine + 0.00793966 5-Methyltetrahydrofolate + 0.0125261 dCTP + 0.0143482 TTP + 0.00793966 Siroheme + 0.00180606 Bactoprenyl diphosphate + 0.00793966 Fe2+ + 0.00793966 fe3 + 0.00180606 tcam + 0.00793966 ACP + 0.00793966 2-Demethylmenaquinone 8 + 0.00793966 Menaquinone 8 + 0.00858713 phosphatidylethanolamine dioctadecanoyl + 0.00858713 Phosphatidylglycerol dioctadecanoyl + 0.00793966 Ubiquinone-8 + 0.00180606 Peptidoglycan polymer (n subunits) + 0.00180606 glycerol teichoic acid (n=45), linked, unsubstituted + 0.00180606 glycerol teichoic acid (n=45), linked, D-ala substituted + 0.00180606 glycerol teichoic acid (n=45), linked, glucose substituted + 0.00858713 Diisoheptadecanoylphosphatidylethanolamine + 0.00858713 Dianteisoheptadecanoylphosphatidylethanolamine + 0.00858713 Diisoheptadecanoylphosphatidylglycerol + 0.00858713 Dianteisoheptadecanoylphosphatidylglycerol + 0.00180606 Stearoyllipoteichoic acid (n=24), linked, unsubstituted + 0.00180606 Isoheptadecanoyllipoteichoic acid (n=24), linked, unsubstituted + 0.00180606 Anteisoheptadecanoyllipoteichoic acid (n=24), linked, unsubstituted + 0.00180606 Stearoyllipoteichoic acid (n=24), linked, glucose substituted + 0.00180606 Isoheptadecanoyllipoteichoic acid (n=24), linked, glucose substituted + 0.00180606 Anteisoheptadecanoyllipoteichoic acid (n=24), linked, glucose substituted + 0.00180606 Stearoyllipoteichoic acid (n=24), linked, N-acetyl-D-glucosamine + 0.00180606 Isoheptadecanoyllipoteichoic acid (n=24), linked, N-acetyl-D-glucosamine + 0.00180606 Anteisoheptadecanoyllipoteichoic acid (n=24), linked, N-acetyl-D-glucosamine + 0.00180606 Stearoyllipoteichoic acid (n=24), linked, D-alanine substituted + 0.00180606 Isoheptadecanoyllipoteichoic acid (n=24), linked, D-alanine substituted + 0.00180606 Anteisoheptadecanoyllipoteichoic acid (n=24), linked, D-alanine substituted + 0.00858713 Stearoylcardiolipin (B. subtilis) + 0.00858713 Isoheptadecanoylcardiolipin (B. subtilis) + 0.00858713 Anteisoheptadecanoylcardiolipin (B. subtilis) + Protein biosynthesis + DNA replication + RNA transcription => 45.354 H2O + 41.257 ADP + 41.2491 Phosphate + 0.184895 PPi + 0.00793966 Dimethylbenzimidazole + 0.00793966 Cobinamide + Biomass + 0.00793966 apo-ACP + 0.00722423 Peptidoglycan polymer (n-1 subunits)